Pathway: Degradation of flavonoids - Arthrobacter sp. PAMC 25486
KEGG pathway arm00946
Organism: Arthrobacter sp. PAMC 25486 (Prokaryotes > Bacteria > Actinomycetota > Arthrobacter)
The steps and any description are KEGG's general ones. This genome's genes are matched to them by orthology.
Class: Metabolism > Biosynthesis of other secondary metabolites

[Reactions]
  Daidzin => Daidzein. Daidzin + H2O <=> Daidzein + beta-D-Glucose (R13051, EC 3.2.1.21). Catalysed by beta-glucosidase: ART_0502; beta-glucosidase: ART_1474.
  Genistin => Genistein. Genistin + H2O <=> Genistein + beta-D-Glucose (R13052, EC 3.2.1.21). Catalysed by beta-glucosidase: ART_0502; beta-glucosidase: ART_1474.
  Rutin => Isoquercitrin. Rutin + H2O <=> Isoquercitrin + beta-L-Rhamnose (R13063, EC 3.2.1.40). Catalysed by alpha-L-rhamnosidase: ART_3090, ART_3095.
  Isoquercitrin => Quercetin. Isoquercitrin + H2O <=> Quercetin + beta-D-Glucose (R13065, EC 3.2.1.21). Catalysed by beta-glucosidase: ART_0502; beta-glucosidase: ART_1474.
  Naringin => Naringenin 7-O-beta-D-glucoside. Naringin + H2O <=> Naringenin 7-O-beta-D-glucoside + beta-L-Rhamnose (R13064, EC 3.2.1.40). Catalysed by alpha-L-rhamnosidase: ART_3090, ART_3095.
  Naringenin 7-O-beta-D-glucoside => Naringenin. Naringenin 7-O-beta-D-glucoside + H2O <=> Naringenin + beta-D-Glucose (R13081, EC 3.2.1.21). Catalysed by beta-glucosidase: ART_0502; beta-glucosidase: ART_1474.
